Valine, leucine and isoleucine degradation in Chlamydia trachomatis serovar G (strain G/9768)
Subsystem of Path2Models BMID000000142818, a genome-scale metabolic model of Chlamydia trachomatis serovar G (strain G/9768). It holds 14 reactions and 10 genes.
The model assigns no subsystems; reactions are grouped by the KEGG pathway of their KEGG reaction, so a group may be only a fragment of its pathway. Arrows are two-way because the pipeline did not curate directions.

- H(+) + [Dihydrolipoyllysine-residue (2-methylpropanoyl)transferase] S-(2-methylpropanoyl)dihydrolipoyllysine + Thiamine diphosphate ⇌ 2-Methyl-1-hydroxypropyl-TPP + Enzyme N6-(lipoyl)lysine in the intracellular. R07600 (EC 1.2.4.4), encoded by G9768_01750.
- 2 H(+) + 3-methyl-2-oxobutanoate + Thiamine diphosphate ⇌ CO(2) + 2-Methyl-1-hydroxypropyl-TPP in the intracellular. R07599 (EC 1.2.4.4), encoded by G9768_01750.
- 2 H(+) + (S)-3-methyl-2-oxovalerate + Thiamine diphosphate ⇌ CO(2) + 2-Methyl-1-hydroxybutyl-TPP in the intracellular. R07603 (EC 1.2.4.4), encoded by G9768_01750 or G9768_02925.
- H(+) + [Dihydrolipoyllysine-residue (2-methylpropanoyl)transferase] S-(2-methylbutanoyl)dihydrolipoyllysine + Thiamine diphosphate ⇌ 2-Methyl-1-hydroxybutyl-TPP + Enzyme N6-(lipoyl)lysine in the intracellular. R07604 (EC 1.2.4.4), encoded by G9768_01750 or G9768_02925.
- H(+) + NADH(2-) + Enzyme N6-(lipoyl)lysine ⇌ dihydrolipoylprotein + NAD(+) in the intracellular. enzyme N6-(dihydrolipoyl)lysine:NAD+ oxidoreductase (EC 1.8.1.4), encoded by G9768_02925 or G9768_00285 or G9768_00290 or G9768_02065 or G9768_01750 or G9768_01260 or G9768_01265 or G9768_01270.
- dihydrolipoylprotein + 2-methylbutanoyl-CoA ⇌ CoA + [Dihydrolipoyllysine-residue (2-methylpropanoyl)transferase] S-(2-methylbutanoyl)dihydrolipoyllysine in the intracellular. (S)-2-methylbutanoyl-CoA:enzyme N6-(dihydrolipoyl)lysine S-(2-methylbutanoyl)transferase (EC 2.3.1.168), encoded by G9768_01750 or G9768_02925.
- H2O + (3R)-beta-leucine zwitterion + NAD(+) ⇌ H(+) + NADH(2-) + NH4(+) + 3-oxo-4-methylpentanoate in the intracellular. (3R)-beta-leucine:NAD+ oxidoreductase(deaminating) (EC 1.4.1.9), encoded by G9768_04095.
- H(+) + NADH(2-) + NH4(+) + 4-methyl-2-oxopentanoate ⇌ L-leucine zwitterion + H2O + NAD(+) in the intracellular. L-leucine:NAD+ oxidoreductase (deaminating) (EC 1.4.1.9), encoded by G9768_04095 or MetaCyc_GJU4_822_MONOMER.
- 4-methyl-2-oxopentanoate + L-glutamate ⇌ L-leucine zwitterion + 2-oxoglutarate in the intracellular. L-Leucine:2-oxoglutarate aminotransferase (EC 2.6.1.42, 2.6.1.6, 2.6.1.67), encoded by G9768_04095.
- 3-methyl-2-oxobutanoate + L-glutamate ⇌ L-valine zwitterion + 2-oxoglutarate in the intracellular. L-Valine:2-oxoglutarate aminotransferase (EC 2.6.1.42, 2.6.1.6), encoded by G9768_04095.
- 2-oxoglutarate + L-isoleucine zwitterion ⇌ (S)-3-methyl-2-oxovalerate + L-glutamate in the intracellular. L-Isoleucine:2-oxoglutarate aminotransferase (EC 2.6.1.42, 2.6.1.67), encoded by G9768_04095.
- H(+) + NADH(2-) + NH4(+) + 3-methyl-2-oxobutanoate ⇌ L-valine zwitterion + H2O + NAD(+) in the intracellular. L-Valine:NAD+ oxidoreductase(deaminating) (EC 1.4.1.23, 1.4.1.9), encoded by G9768_04095.
- H(+) + [Dihydrolipoyllysine-residue (2-methylpropanoyl)transferase] S-(3-methylbutanoyl)dihydrolipoyllysine + Thiamine diphosphate ⇌ 3-Methyl-1-hydroxybutyl-TPP + Enzyme N6-(lipoyl)lysine in the intracellular. R07602 (EC 1.2.4.4), encoded by G9768_01750.
- 2 H(+) + 4-methyl-2-oxopentanoate + Thiamine diphosphate ⇌ CO(2) + 3-Methyl-1-hydroxybutyl-TPP in the intracellular. R07601 (EC 1.2.4.4), encoded by G9768_01750.

Genes: G9768_02925, G9768_00285, G9768_00290, G9768_02065, G9768_01750, G9768_01260, G9768_01265, G9768_01270, G9768_04095, MetaCyc_GJU4_822_MONOMER